90245.4 (emmamglass/PATHGENN): Cysteine and methionine metabolism
Organism: Oligella urethralis
24 reactions and 27 genes.
The model file names no subsystems; reactions are grouped by the subsystem or pathway that their identifiers have in BiGG, VMH, KEGG or MetaCyc, so a group may be only a fragment of its pathway.
Identifiers like our:CEQ07_11615 are KEGG genes, often of other species, which seem to stand in for this genome's matching genes.

reaction | equation | compartment | EC | gene rule | PMID
rxn01735_c: L-Cystine L-Cysteine-Lyase (Deaminating) | L-Cystine + H2O <-> Thiocysteine + NH3 + Pyruvate | cytosol | 4.4.1.1, 4.4.1.8 | our:CEQ07_11615 or pci:PCH70_24310 | -
rxn02229_c: 3-Mercaptopyruvate:cyanide sulfurtransferase | Sulfite + Mercaptopyruvate <-> Pyruvate + H2S2O3 | cytosol | 2.8.1.2 | our:CEQ07_06995 | -
rxn02246_c: O3-Acetyl-L-serine acetate-lyase (adding hydrogen sulfide) | H2S2O3 + O-Acetyl-L-serine <-> S-sulfocysteine + Acetate + H+ | cytosol | 2.5.1.47, 2.5.1.48 | our:CEQ07_07125 | -
rxn30634_c: Beta-cystathionase | (2R)-2-azaniumyl-4-{[(2R)-2-azaniumyl-2-carboxylatoethyl]sulfanyl}butanoate + H2O -> NH3 + Pyruvate + Homocysteine | cytosol | 4.4.1.8 | our:CEQ07_11615 or pci:PCH70_24310 | -
rxn35284_c: 5-Methyltetrahydropteroyltriglutamate---Homocysteine S-Methyltransferase | Homocysteine + 5-Methyltetrahydropteroyltri-L-glutamate -> L-Methionine + Tetrahydropteroyltri-L-glutamate | cytosol | 2.1.1.14 | our:CEQ07_06275 or our:CEQ07_10745 | -
rxn35345_c: 5-Methyltetrahydrofolate:L-homocysteine S-methyltransferase | Homocysteine + 5-Methyltetrahydrofolate <-> L-Methionine + Tetrahydrofolate | cytosol | 2.1.1.13 | daa:AKL17_2636 or our:CEQ07_02150 | -
rxn28979_c: Methionine Adenosyltransferase | H2O + ATP + L-Methionine -> Phosphate + PPi + S-Adenosyl-L-methionine + H+ | cytosol | 2.5.1.6 | our:CEQ07_01820 | -
rxn35283_c: DNA (cytosine-5-)-methyltransferase | DNA cytosine + S-Adenosyl-L-methionine <-> DNA 5-methylcytosine + S-Adenosyl-homocysteine + H+ | cytosol | 2.1.1.37 | esu:EUS_06770 or ncz:NCTC10294_01465 or dsw:QR90_05065 or echg:FY206_05140 or our:CEQ07_11715 | -
rxn00143_c: S-Adenosyl-L-homocysteine homocysteinylribohydrolase | H2O + S-Adenosyl-homocysteine <-> S-Ribosylhomocysteine + Adenine | cytosol | 3.2.2.9 | our:CEQ07_02080 | -
rxn30734_c: 5'-methylthioadenosine nucleosidase | 5-Methylthioadenosine + H2O <-> 5-Methylthio-D-ribose + Adenine | cytosol | 3.2.2.16, 3.2.2.9 | our:CEQ07_02080 | -
rxn33400_c: ADENOSYLHOMOCYSTEINASE-RXN | H2O + S-Adenosyl-homocysteine <-> Homocysteine + Adenosine | cytosol | 3.3.1.1 | our:CEQ07_01825 | -
rxn32249_c: 2-keto-4-methylthiobutyrate transamination | L-Glutamate + 4-methylthio 2-oxobutyrate <-> 2-Oxoglutarate + L-Methionine | cytosol | 2.6.1.5, 2.6.1.57 | our:CEQ07_07335 | -
rxn33740_c: L-Cysteate:2-oxoglutarate aminotransferase | L-Cysteate + 2-Oxoglutarate <-> 3-Sulfopyruvate + L-Glutamate | cytosol | 2.6.1.1 | hhl:Halha_0382 | -
rxn33295_c: 3-Sulfino-L-Alanine:2-Oxoglutarate Aminotransferase | 3-Sulfinoalanine + 2-Oxoglutarate <-> 3-Sulfinopyruvate + L-Glutamate | cytosol | 2.6.1.1 | hhl:Halha_0382 | -
rxn34671_c: CGT | Mercaptopyruvate + L-Glutamate <-> 2-Oxoglutarate + L-Cysteine | cytosol | 2.6.1.1, 2.6.1.3 | hhl:Halha_0382 | -
rxn33352_c: L-Cysteine Hydrogen-Sulfide-Lyase (Deaminating; Pyruvate-Forming) | H2O + L-Cysteine -> NH3 + Pyruvate + H+ + H2S | cytosol | 4.1.99.1, 4.4.1.1, 4.4.1.28 | our:CEQ07_11615 or pci:PCH70_24310 | -
rxn32343_c: Cysteine Synthase | H2S + O-Acetyl-L-serine -> Acetate + L-Cysteine | cytosol | 2.5.1.47, 2.5.1.65 | tsv:DSM104635_02756 or pfla:Pflav_073950 | -
rxn35281_c: O-Acetyl-L-Homoserine:Hydrogen Sulfide S-(3-Amino-3-Carboxypropyl)Transferase | H2S + O-Acetyl-L-homoserine -> Acetate + Homocysteine | cytosol | 2.5.1.49, 4.2.99.10 | our:CEQ07_00035 or our:CEQ07_08310 | -
rxn04934_c: (R)-2-hydroxyacid:NAD+ oxidoreductase | (2R)-3-Sulfolactate + NAD <-> NADH + H+ + 3-Sulfopyruvate | cytosol | 1.1.1.272, 1.1.1.337 | our:CEQ07_04430 | -
rxn33981_c: Homoserine O-Succinyltransferase | Succinyl-CoA + L-Homoserine -> O-Succinyl-L-homoserine + CoA | cytosol | 2.3.1.46 | teq:TEQUI_0452 or our:CEQ07_00665 | -
rxn01303_c: Acetyl-CoA:L-homoserine O-acetyltransferase | Acetyl-CoA + L-Homoserine -> O-Acetyl-L-homoserine + CoA | cytosol | 2.3.1.31 | teq:TEQUI_0452 or our:CEQ07_00665 | -
rxn27109_c: Serine Acetyltransferase | Acetyl-CoA + L-Serine <-> CoA + O-Acetyl-L-serine | cytosol | 2.3.1.30 | our:CEQ07_10085 | -
rxn28988_c: Putrescine Aminopropyltransferase | S-Adenosylmethioninamine + Putrescine <-> Spermidine + H+ + 5-Methylthioadenosine | cytosol | 2.5.1.16 | teq:TEQUI_1436 | -
rxn34576_c: S-Adenosylmethioninamine:Spermidine 3-Aminopropyltransferase | Spermine + H+ + 5-Methylthioadenosine <-> Spermidine + S-Adenosylmethioninamine | cytosol | 2.5.1.16, 2.5.1.22 | teq:TEQUI_1436 | -

Genes: our:CEQ07_06275, our:CEQ07_10745, daa:AKL17_2636, our:CEQ07_02150, our:CEQ07_01820, our:CEQ07_02080, esu:EUS_06770, ncz:NCTC10294_01465, dsw:QR90_05065, echg:FY206_05140, our:CEQ07_11715, our:CEQ07_11615, pci:PCH70_24310, hhl:Halha_0382, our:CEQ07_01825, teq:TEQUI_0452, our:CEQ07_00665, tsv:DSM104635_02756, pfla:Pflav_073950, our:CEQ07_00035, our:CEQ07_08310, our:CEQ07_10085, our:CEQ07_07125, our:CEQ07_06995, teq:TEQUI_1436, our:CEQ07_04430, our:CEQ07_07335